Eubacterium saphenum ATCC 49989 (cgj-tang/MAMBO_MCMC_run): Oxidative Phosphorylation
Organism: Eubacterium saphenum ATCC 49989
3 reactions and 9 genes.
The model file names no subsystems; reactions are grouped by the subsystem or pathway that their identifiers have in BiGG, VMH, KEGG or MetaCyc, so a group may be only a fragment of its pathway.

1. ATP synthase (four protons for one ATP), EC 3.6.3.14
   ADP [cytosol] + 4 proton [extracellular] + hydrogenphosphate [cytosol] <-> ATP [cytosol] + Water [cytosol] + 3 proton [cytosol]
   Genes: 592031.3.peg.459 and 592031.3.peg.460 and 592031.3.peg.461 and 592031.3.peg.462 and 592031.3.peg.463 and 592031.3.peg.464 and 592031.3.peg.465 and 592031.3.peg.466

2. calcium transport via ABC system, EC 3.6.3, 3.6.3.8
   ATP [cytosol] + calcium(2+) [extracellular] + Water [cytosol] -> ADP [cytosol] + calcium(2+) [cytosol] + proton [cytosol] + hydrogenphosphate [cytosol]
   Genes: Unknown

3. fumarate reductase, EC 1.3.99.1
   Fumarate + Ubiquinol-8 -> Ubiquinone-8 + Succinate  (cytosol)